Salmonella typhimurium LT2 SEED model (ModelSEED/ProjectNotebooks): Phenylalanine and Tyrosine Branches from Chorismate
Organism: Salmonella enterica subsp. enterica serovar Typhimurium str. LT2
6 reactions and 5 genes.

1. L-Tyrosine:2-oxoglutarate aminotransferase, EC 2.6.1.1
   2-Oxoglutarate + L-Tyrosine <=> L-Glutamate + p-hydroxyphenylpyruvate  (cytosol)
   Genes: peg.1998 or peg.4086

2. L-Phenylalanine:2-oxoglutarate aminotransferase, EC 2.6.1.1
   2-Oxoglutarate + L-Phenylalanine <=> L-Glutamate + Phenylpyruvate  (cytosol)
   Genes: peg.1998 or peg.4086

3. Chorismate pyruvatemutase, EC 5.4.99.5
   Chorismate => Prephenate  (cytosol)
   Genes: peg.1226 or (peg.2576 and peg.2578)

4. Prephenate:NADP+ oxidoreductase(decarboxylating), EC 1.3.1.13
   NADP + Prephenate => NADPH + CO2 + p-hydroxyphenylpyruvate  (cytosol)
   Genes: peg.2578

5. L-Aspartate:2-oxoglutarate aminotransferase, EC 2.6.1.57
   Oxaloacetate + Pretyrosine <=> L-Aspartate + Prephenate  (cytosol)
   Genes: peg.4086

6. Prephenate:NAD+ oxidoreductase(decarboxylating), EC 1.3.1.12
   NAD + Prephenate => NADH + CO2 + p-hydroxyphenylpyruvate  (cytosol)
   Genes: peg.2578

Genes: peg.2578, peg.1998, peg.4086, peg.1226, peg.2576